One subsystem of AGORA 1.03 Anaerobiospirillum succiniciproducens DSM 640001, a genome-scale metabolic model of Anaerobiospirillum succiniciproducens DSM 640001: 18 reactions and 4 genes.

reaction | equation | compartment | EC | gene rule | PMID
Hydrolysis of L-alanyl-L-aspartate | L-alanyl-L-aspartate + H2O <=> L-alanine + L-aspartate(1-) | cytosol | - | g.207031.CDS.721 or g.207031.CDS.641 or g.207031.CDS.790 or g.207031.CDS.1255 | -
Hydrolysis of L-alanyl-L-glutamine | L-alanyl-L-glutamine + H2O <=> L-alanine + L-glutamine | cytosol | - | g.207031.CDS.721 or g.207031.CDS.641 or g.207031.CDS.790 or g.207031.CDS.1255 | -
Hydrolysis of L-alanyl-L-glutamate | L-alanyl-L-glutamate + H2O <=> L-alanine + L-glutamate(1-) | cytosol | - | g.207031.CDS.721 or g.207031.CDS.641 or g.207031.CDS.790 or g.207031.CDS.1255 | -
Hydrolysis of L-alanylglycine | L-alanylglycine + H2O <=> L-alanine + Glycine | cytosol | - | g.207031.CDS.721 or g.207031.CDS.641 or g.207031.CDS.790 or g.207031.CDS.1255 | -
Hydrolysis of L-alanyl-L-histidine | L-alanyl-L-histidine + H2O <=> L-alanine + L-histidine | cytosol | - | g.207031.CDS.721 or g.207031.CDS.641 or g.207031.CDS.790 or g.207031.CDS.1255 | -
Hydrolysis of L-alanyl-L-leucine | L-alanyl-L-leucine + H2O <=> L-alanine + L-leucine | cytosol | - | g.207031.CDS.721 or g.207031.CDS.641 or g.207031.CDS.790 or g.207031.CDS.1255 | -
Hydrolysis of L-alanyl-L-threonine | L-alanyl-L-threonine + H2O <=> L-alanine + L-threonine | cytosol | - | g.207031.CDS.721 or g.207031.CDS.641 or g.207031.CDS.790 or g.207031.CDS.1255 | -
Hydrolysis of L-methionyl-L-alanine | H2O + L-methionyl-L-alanine <=> L-alanine + L-methionine | cytosol | - | g.207031.CDS.721 or g.207031.CDS.641 or g.207031.CDS.790 or g.207031.CDS.1255 | -
Hydrolysis of Glycyl-L-methionine | Glycyl-L-methionine + H2O <=> Glycine + L-methionine | cytosol | - | g.207031.CDS.721 or g.207031.CDS.641 or g.207031.CDS.790 or g.207031.CDS.1255 | -
Hydrolysis of Glycyl-L-asparagine | Glycyl-L-asparagine + H2O <=> L-asparagine + Glycine | cytosol | - | g.207031.CDS.721 or g.207031.CDS.641 or g.207031.CDS.790 or g.207031.CDS.1255 | -
Hydrolysis of Glycyl-L-aspartate | Glycyl-L-aspartate + H2O <=> L-aspartate(1-) + Glycine | cytosol | - | g.207031.CDS.721 or g.207031.CDS.641 or g.207031.CDS.790 or g.207031.CDS.1255 | -
Hydrolysis of Glycyl-L-glutamine | Glycyl-L-glutamine + H2O <=> L-glutamine + Glycine | cytosol | - | g.207031.CDS.721 or g.207031.CDS.641 or g.207031.CDS.790 or g.207031.CDS.1255 | -
Hydrolysis of Glycyl-L-glutamate | Glycyl-L-glutamate + H2O <=> L-glutamate(1-) + Glycine | cytosol | - | g.207031.CDS.721 or g.207031.CDS.641 or g.207031.CDS.790 or g.207031.CDS.1255 | -
Hydrolysis of Glycylleucine | Glycylleucine + H2O <=> Glycine + L-leucine | cytosol | 3.4.11.2 | g.207031.CDS.721 or g.207031.CDS.641 or g.207031.CDS.790 or g.207031.CDS.1255 | -
Hydrolysis of Glycylphenylalanine | Glycylphenylalanine + H2O <=> Glycine + L-phenylalanine | cytosol | 3.4.11.2, 3.4.13 | g.207031.CDS.721 or g.207031.CDS.641 or g.207031.CDS.790 or g.207031.CDS.1255 | -
Hydrolysis of Prolylglycine | Glycylproline + H2O <=> Glycine + L-proline | cytosol | 3.4.13.18 | g.207031.CDS.721 or g.207031.CDS.641 or g.207031.CDS.790 or g.207031.CDS.1255 | -
Hydrolysis of Glycyl-L-tyrosine | Glycyl-L-tyrosine + H2O <=> Glycine + L-tyrosine | cytosol | - | g.207031.CDS.721 or g.207031.CDS.641 or g.207031.CDS.790 or g.207031.CDS.1255 | -
Gly-Cys aminopeptidase | Gly-Cys + H2O => L-cysteine + Glycine | cytosol | - | g.207031.CDS.721 or g.207031.CDS.641 or g.207031.CDS.790 or g.207031.CDS.1255 | -

Subsystem: Peptide metabolism